Organism: Bos taurus
Category: Metabolic
Propagated by homology from PW042788

## Reactions among these elements
1. Dihydroxyacetone phosphate + NADH => Glycerol 3-phosphate + NAD; enzyme: Glycerol-3-phosphate dehydrogenase [NAD(+)], cytoplasmic (GPD1)
2. Isodocosanoyl-CoA + Glycerol 3-phosphate => Coenzyme A + LysoPA(i-22:0/0:0); enzyme: Glycerol-3-phosphate acyltransferase (GNPAT)
3. LysoPA(i-22:0/0:0) + Heneicosanoyl-CoA => Coenzyme A + PA(i-22:0/21:0); enzyme: 1-Acyl-sn-glycerol-3-phosphate acyltransferase
4. PA(i-22:0/21:0) + Water => DG(i-22:0/21:0/0:0) + Phosphate; enzyme: Phosphatidate phosphatase
5. DG(i-22:0/21:0/0:0) + Anteisoheptadecanoyl-CoA => TG(i-22:0/21:0/a-17:0) + Coenzyme A; enzyme: Diacylglycerol O-acyltransferase

## Proteins
Glycerol-3-phosphate dehydrogenase [NAD(+)], cytoplasmic (GPD1, Q5EA88)

## Metabolites
Anteisoheptadecanoyl-CoA; Coenzyme A; DG(i-22:0/21:0/0:0); Dihydroxyacetone phosphate; Glycerol 3-phosphate; Heneicosanoyl-CoA; Hydrogen Ion; Isodocosanoyl-CoA; LysoPA(i-22:0/0:0); NAD; NADH; PA(i-22:0/21:0); Phosphate; TG(i-22:0/21:0/a-17:0); Water

## Summary
A triglyceride (TG, triacylglycerol, TAG, or triacylglyceride) is an ester derived from glycerol and three fatty acids. Triglycerides are the main constituents of body fat in humans and other animals, as well as vegetable fat. They are also present in the blood to enable the bidirectional transference of adipose fat and blood glucose from the liver, and are a major component of human skin oils. (Wikipedia) De novo biosynthesis of triglycerides is also known as the phosphatidic acid pathway, and it is mainly associated with the liver and adipose tissue. All membrane-localized enzymes are coloured dark green in the image. First, dihydroxyacetone phosphate (or glycerone phosphate) from glycolysis is used by the cytosolic enzyme glycerol-3-phosphate dehydrogenase [NAD(+)] to synthesize sn-glycerol 3-phosphate. Second, the mitochondrial outer membrane enzyme glycerol-3-phosphate acyltransferase esterifies an acyl-group to the sn-1 position of sn-glycerol 3-phosphate to form 1-acyl-sn-glycerol 3-phosphate (lysophosphatidic acid or LPA). The next three steps are localized to the endoplasmic reticulum membrane. The enzyme 1-acyl-sn-glycerol-3-phosphate acyltransferase converts LPA into phosphatidic acid (1,2-diacyl-sn-glycerol 3-phosphate) by esterifying an acyl-group to the sn-2 position of the glycerol backbone. Next, magnesium-dependent phosphatidate phosphatase catalyzes the conversion of phosphatidic acid into diacylglycerol. Last, the enzyme diacylglycerol O-acyltransferase synthesizes triacylglycerol from diacylglycerol and a fatty acyl-CoA.

Pathway: De Novo Triacylglycerol Biosynthesis TG(i-22:0/21:0/a-17:0) (PW166908)